A KEGG organism pathway
Organism: Rhodococcus sp. RDE2 (Prokaryotes > Bacteria > Actinomycetota > Rhodococcus)
The steps and any description are KEGG's general ones. This genome's genes are matched to them by orthology.
Only part of this genome's gene assignments is listed here.

Reactions:
Formamide => Ammonia. Formamide + H2O <=> Formate + Ammonia (R00524, EC 3.5.1.49). Catalysed by formamidase: RDE2_12470.
Dhurrin => (S)-4-Hydroxymandelonitrile. Dhurrin + H2O <=> (S)-4-Hydroxymandelonitrile + beta-D-Glucose (R10035, EC 3.2.1.21). Catalysed by beta-glucosidase: RDE2_14970.
Glycine <=> L-Serine. 5,10-Methylenetetrahydrofolate + Glycine + H2O <=> Tetrahydrofolate + L-Serine (R00945, EC 2.1.2.1). Catalysed by glycine hydroxymethyltransferase: glyA (RDE2_11920).
Prunasin => Mandelonitrile. Prunasin + H2O <=> Mandelonitrile + D-Glucose (R02558, EC 3.2.1.21). Catalysed by beta-glucosidase: RDE2_14970.
Amygdalin => Prunasin. Prunasin + D-Glucose <=> Amygdalin + H2O (R02985, EC 3.2.1.21). Catalysed by beta-glucosidase: RDE2_14970.
Lotaustralin => (2R)-2-Hydroxy-2-methylbutanenitrile. Lotaustralin + H2O <=> (2R)-2-Hydroxy-2-methylbutanenitrile + beta-D-Glucose (R10039, EC 3.2.1.21). Catalysed by beta-glucosidase: RDE2_14970.
Linamarin => Acetone cyanohydrin. Linamarin + H2O <=> Acetone cyanohydrin + beta-D-Glucose (R10040, EC 3.2.1.21). Catalysed by beta-glucosidase: RDE2_14970.

This pathway is Cyanoamino acid metabolism - Rhodococcus sp. RDE2.
KEGG pathway rhrd00460
Class: Metabolism > Metabolism of other amino acids
